Brevundimonas-naejangsanensis (paromita98/RECONSTRUCTION-OF-GENOME-SCALE-METABOLIC-MODEL): 3,5-dichlorocatechol degradation
Organism: Brevundimonas naejangsanensis
15 reactions and 6 genes.

- H2O + 4-Carboxymethylenebut-2-en-4-olide → H+ + Maleylacetate in the cytosol. 4-Carboxymethylenebut-2-en-4-olide lactonohydrolase (EC 3.1.1.45), encoded by NZ_CP032707_1_1204299_1203589. KEGG R03893; MetaNetX MNXR108508.
- H+ + NADH + Maleylacetate → NAD + 3-Oxoadipate in the cytosol. 3-oxoadipate:NAD+ oxidoreductase (EC 1.3.1.32), encoded by NZ_CP032707_1_1326563_1327969 or NZ_CP032707_1_153547_152096 or NZ_CP032707_1_1634255_1632834 or NZ_CP032707_1_2027115_2025856. KEGG R02988; MetaNetX MNXR107871.
- H+ + NADPH + Maleylacetate → NADP + 3-Oxoadipate in the cytosol. 3-oxoadipate:NADP+ oxidoreductase (EC 1.3.1.32), encoded by NZ_CP032707_1_1326563_1327969 or NZ_CP032707_1_153547_152096 or NZ_CP032707_1_1634255_1632834 or NZ_CP032707_1_2027115_2025856. KEGG R02989; MetaNetX MNXR107872.
- H2O + 5-Fluoromuconolactone ⇌ 2 H+ + Maleylacetate + F- in the cytosol. 5-fluoromuconolactone lactonohydrolase (EC 3.1.1.45), encoded by NZ_CP032707_1_1204299_1203589. KEGG R08120; MetaNetX MNXR111699.
- H2O + 4-Fluoromuconolactone ⇌ 2 H+ + Maleylacetate + F- in the cytosol. 4-fluoromuconolactone lactonohydrolase (EC 3.1.1.45), encoded by NZ_CP032707_1_1204299_1203589. KEGG R08121; MetaNetX MNXR111700.
- 3,5-Dichloro-2,5-dihydro-2-oxofuran-5-acetate ⇌ H+ + 2,4-Dichloro-cis,cis-muconate in the cytosol. 2,4-Dichloro-2,5-dihydro-5-oxofuran-2-acetate lyase (decyclizing) (EC 5.5.1.11), encoded by NZ_CP032707_1_1314157_1315272. KEGG R04345; MetaNetX MNXR108828.
- 2,4-Dichloro-cis,cis-muconate ⇌ Cl- + trans-2-Chlorodienelactone in the cytosol. rxn03694 (EC 5.5.1.11), encoded by NZ_CP032707_1_1314157_1315272. KEGG R05393; MetaNetX MNXR109541.
- H2O + Protoanemonin → H+ + cis-Acetylacrylate in the cytosol. Protoanemonin lactonohydrolase (EC 3.1.1.45), encoded by NZ_CP032707_1_1204299_1203589. KEGG R05510; MetaNetX MNXR109646.
- H2O + cis-2-Chlorodienelactone → H+ + 2-Chloromaleylacetate in the cytosol. rxn03801 (EC 3.1.1.45), encoded by NZ_CP032707_1_1204299_1203589. KEGG R05511; MetaNetX MNXR109647.
- H2O + 2,5-Dichloro-carboxymethylenebut-2-en-4-olide → H+ + 2,5-Dichloro-4-oxohex-2-enedioate in the cytosol. 4-carboxymethylenebut-2-en-4-olide lactonohydrolase (EC 3.1.1.45), encoded by NZ_CP032707_1_1204299_1203589. KEGG R06835; MetaNetX MNXR110580.
- H2O + trans-4-Carboxymethylenebut-2-en-4-olide → H+ + Maleylacetate in the cytosol. 4-carboxymethylenebut-2-en-4-olide lactonohydrolase (EC 3.1.1.45), encoded by NZ_CP032707_1_1204299_1203589. KEGG R06838; MetaNetX MNXR110582.
- H2O + 2,3,5-Trichlorodienelactone → H+ + 2,3,5-Trichloromaleylacetate in the cytosol. 2,3,5-trichlorodienelactone lactonohydrolase (EC 3.1.1.45), encoded by NZ_CP032707_1_1204299_1203589.
- H2O + 3-Chloro-2-methyldienelactone → H+ + 3-Chloro-2-methylmaleylacetate in the cytosol. dienelactone hydrolase (EC 3.1.1.45), encoded by NZ_CP032707_1_1204299_1203589.
- H2O + 2-Chloro-5-methyl-cis-dienelactone → H+ + 2-Chloro-5-methylmaleylacetate in the cytosol. dienelactone hydrolase (EC 3.1.1.45), encoded by NZ_CP032707_1_1204299_1203589.
- H+ + NADH + 5-Methylmaleylacetate → NAD + 2-Methyl-3-oxoadipate in the cytosol. maleylacetate reductase (EC 1.3.1.32), encoded by NZ_CP032707_1_1326563_1327969 or NZ_CP032707_1_153547_152096 or NZ_CP032707_1_1634255_1632834 or NZ_CP032707_1_2027115_2025856.